bin53.fa_assembly.RAST.mdl (vicru93/Community-scale-metabolic-modelling-in-AD): Thiamine metabolism
Organism: an organism or community that the file does not name
3 reactions and 2 genes.
The model file names no subsystems; reactions are grouped by the subsystem or pathway that their identifiers have in BiGG, VMH, KEGG or MetaCyc, so a group may be only a fragment of its pathway.

1. 2-methyl-4-amino-5-hydroxymethylpyrimidine-diphosphate:4-methyl-5-(2-phosphoethyl)-thiazole 2-methyl-4-aminopyridine-5-methenyltransferase (rxn02305_c0), EC 2.5.1.3
   4-Methyl-5--2-phosphoethyl-thiazole + 4-Amino-2-methyl-5-diphosphomethylpyrimidine => PPi + Thiamine phosphate  (cytosol)
   Genes: bin53.fa_assembly.RAST.CDS.464 and bin53.fa_assembly.RAST.CDS.464_mRNA
   Rhea 22329, 22331; KEGG R03223; MetaNetX MNXR104908

2. thiamine-phosphate diphosphorylase (rxn23042_c0), EC 2.5.1.3
   2 H+ + 4-Amino-2-methyl-5-diphosphomethylpyrimidine + 2-(2-Carboxy-4-methylthiazol-5-yl)ethyl phosphate => CO2 + PPi + Thiamine phosphate  (cytosol)
   Genes: bin53.fa_assembly.RAST.CDS.464 and bin53.fa_assembly.RAST.CDS.464_mRNA
   Rhea 47849, 47851; KEGG R10712; MetaNetX MNXR114031

3. ATP:thiamine diphosphotransferase (rxn00440_c0), EC 2.7.6.2
   ATP + Thiamin => AMP + TPP + H+  (cytosol)
   Rhea 11577, 11579; KEGG R00619; MetaNetX MNXR104886, MNXR138867